Pyrimidine metabolism in Eubacterium plexicaudatum
Subsystem of 97253.0 (lanl/friendlyNets), a genome-scale metabolic model of Eubacterium plexicaudatum. It holds 46 reactions and 48 genes.
The model file names no subsystems; reactions are grouped by the subsystem or pathway that their identifiers have in BiGG, VMH, KEGG or MetaCyc, so a group may be only a fragment of its pathway.

1. ATP:CMP phosphotransferase, EC 2.7.4.14, 2.7.4.25
   ATP + CMP + H+ <=> ADP + CDP  (cytosol)
   Genes: KAI4447579.1 or KAI4451995.1 or KAI4447345.1 or KAI4447580.1

2. ATP:CDP phosphotransferase, EC 2.7.4.6
   ATP + CDP => ADP + CTP  (cytosol)

3. 2'-Deoxyuridine 5'-triphosphate:oxydized-thioredoxin 2'-oxidoreductase, EC 1.17.4.2
   trdrd + CTP => trdox + H2O + dCTP  (cytosol)
   Genes: KAI4448259.1 or KAI4444959.1 or KAI4448258.1 or KAI4444958.1 or KAI4445208.1

4. dCTP:cytidine 5'-phosphotransferase, EC 2.7.1.48
   dCTP + Cytidine <=> CMP + H+ + dCDP  (cytosol)
   Genes: KAI4448909.1

5. ATP:dCMP phosphotransferase, EC 2.7.4.14, 2.7.4.25
   dCMP + ATP + H+ <=> dCDP + ADP  (cytosol)
   Genes: KAI4447579.1 or KAI4451995.1 or KAI4447345.1 or KAI4447580.1

6. dCTP:uridine 5'-phosphotransferase, EC 2.7.1.48
   Uridine + dCTP <=> H+ + UMP + dCDP  (cytosol)
   Genes: KAI4448909.1

7. dATP:uridine 5'-phosphotransferase, EC 2.7.1.48
   dATP + Uridine <=> dADP + H+ + UMP  (cytosol)
   Genes: KAI4448909.1

8. Uridine 5'-monophosphate phosphohydrolase, EC 3.1.3.5
   H2O + UMP => Phosphate + Uridine  (cytosol)
   Genes: KAI4448046.1 or KAI4448045.1 or KAI4448047.1

9. dTTP:uridine 5'-phosphotransferase, EC 2.7.1.48
   Uridine + TTP => H+ + UMP + dTDP  (cytosol)
   Genes: KAI4448909.1

10. dGTP:uridine 5'-phosphotransferase, EC 2.7.1.48
   dGTP + Uridine <=> H+ + UMP + dGDP  (cytosol)
   Genes: KAI4448909.1

11. ATP:UMP phosphotransferase, EC 2.7.4.14, 2.7.4.22, 2.7.4.4
   ATP + H+ + UMP <=> ADP + UDP  (cytosol)
   Genes: KAI4448058.1

12. dUTP:uridine 5'-phosphotransferase, EC 2.7.1.48
   Uridine + dUTP <=> H+ + UMP + dUDP  (cytosol)
   Genes: KAI4448909.1

13. dUTP:cytidine 5'-phosphotransferase, EC 2.7.1.48
   dUTP + Cytidine <=> dUDP + CMP + H+  (cytosol)
   Genes: KAI4448909.1

14. ATP:dUMP phosphotransferase, EC 2.7.4.4, 2.7.4.9
   ATP + H+ + dUMP <=> ADP + dUDP  (cytosol)
   Genes: KAI4451970.1

15. dGTP:cytidine 5'-phosphotransferase, EC 2.7.1.48
   dGTP + Cytidine <=> CMP + H+ + dGDP  (cytosol)
   Genes: KAI4448909.1

16. ATP:dTMP phosphotransferase, EC 2.7.4.12, 2.7.4.13, 2.7.4.9
   ATP + H+ + dTMP <=> ADP + dTDP  (cytosol)
   Genes: KAI4451970.1

17. ATP:dTDP phosphotransferase, EC 2.7.4.6
   ATP + dTDP => ADP + TTP  (cytosol)

18. dTTP:cytidine 5'-phosphotransferase, EC 2.7.1.48
   TTP + Cytidine => CMP + H+ + dTDP  (cytosol)
   Genes: KAI4448909.1

19. UTP:uridine 5'-phosphotransferase, EC 2.7.1.48
   UTP + Uridine => UDP + H+ + UMP  (cytosol)
   Genes: KAI4448909.1

20. Uridine:phosphate alpha-D-ribosyltransferase, EC 2.4.2.2, 2.4.2.3
   Phosphate + Uridine <=> Uracil + Ribose 1-phosphate  (cytosol)
   Genes: KAI4446313.1 or KAI4450574.1

21. UMP:diphosphate phospho-alpha-D-ribosyltransferase, EC 2.4.2.9
   Uracil + PRPP => PPi + H+ + UMP  (cytosol)
   Genes: KAI4445713.1

22. deoxyuridine:orthophosphate 2-deoxy-D-ribosyltransferase, EC 2.4.2.1, 2.4.2.23, 2.4.2.3
   Phosphate + Deoxyuridine <=> Uracil + deoxyribose-1-phosphate  (cytosol)
   Genes: KAI4450580.1 or KAI4449733.1

23. dATP:cytidine 5'-phosphotransferase, EC 2.7.1.48
   dATP + Cytidine <=> CMP + H+ + dADP  (cytosol)
   Genes: KAI4448909.1

24. NADPH:oxidized-thioredoxin oxidoreductase, EC 1.6.4.5, 1.8.1.9
   NADPH + H+ + trdox <=> NADP + trdrd  (cytosol)
   Genes: KAI4448717.1

25. 2'-Deoxyuridine 5'-triphosphate:oxydized-thioredoxin 2'-oxidoreductase, EC 1.17.4.2
   UTP + trdrd => H2O + dUTP + trdox  (cytosol)
   Genes: KAI4448259.1 or KAI4444959.1 or KAI4448258.1 or KAI4444958.1 or KAI4445208.1

26. dUTP nucleotidohydrolase, EC 3.6.1.19, 3.6.1.23
   H2O + dUTP => PPi + 2 H+ + dUMP  (cytosol)
   Genes: KAI4448620.1 or KAI4445196.1 or KAI4445197.1 or KAI4450397.1 or KAI4448621.1

27. 2'-Deoxyuridine 5'-monophosphate phosphohydrolase, EC 3.1.3.5
   H2O + dUMP => Phosphate + Deoxyuridine  (cytosol)
   Genes: KAI4448046.1 or KAI4448045.1 or KAI4448047.1

28. 5,10-Methylenetetrahydrofolate:dUMP C-methyltransferase, EC 2.1.1.45
   5-10-Methylenetetrahydrofolate + dUMP => dTMP + Dihydrofolate  (cytosol)

29. Thymidylate 5'-phosphohydrolase, EC 3.1.3.35, 3.1.3.5
   dTMP + H2O => Thymidine + Phosphate  (cytosol)
   Genes: KAI4448046.1 or KAI4448045.1 or KAI4448047.1

30. 2'-Deoxycytidine 5'-monophosphate phosphohydrolase, EC 3.1.3.-, 3.1.3.5
   H2O + dCMP => Deoxycytidine + Phosphate  (cytosol)
   Genes: KAI4448046.1 or KAI4448045.1 or KAI4448047.1

31. Deoxycytidine aminohydrolase, EC 3.5.4.14, 3.5.4.5
   H2O + H+ + Deoxycytidine => Deoxyuridine + NH3  (cytosol)
   Genes: KAI4452300.1 or KAI4450576.1

32. dCMP aminohydrolase, EC 3.5.4.12
   H2O + H+ + dCMP => dUMP + NH3  (cytosol)
   Genes: KAI4447290.1

33. (S)-Dihydroorotate amidohydrolase, EC 3.5.2.3
   S-Dihydroorotate + H2O <=> N-Carbamoyl-L-aspartate + H+  (cytosol)
   Genes: KAI4449224.1

34. 2',3'-Cyclic CMP 3'-nucleotidohydrolase, EC 3.1.4.16
   2',3'-Cyclic CMP + H2O => 3'-CMP + H+  (cytosol)
   Genes: KAI4448827.1 or KAI4449750.1 or KAI4449749.1

35. Cytidine-5'-monophosphate phosphohydrolase, EC 3.1.3.5, 3.1.3.91
   H2O + CMP => Phosphate + Cytidine  (cytosol)
   Genes: KAI4448046.1 or KAI4448045.1 or KAI4448047.1

36. Cytidine aminohydrolase, EC 3.5.4.5
   H2O + H+ + Cytidine => NH3 + Uridine  (cytosol)
   Genes: KAI4452300.1 or KAI4450576.1

37. 2',3'-Cyclic UMP 3'-nucleotidohydrolase, EC 3.1.4.16
   2',3'-Cyclic UMP + H2O => 3'-UMP + H+  (cytosol)
   Genes: KAI4448827.1 or KAI4449750.1 or KAI4449749.1

38. P1,P4-bis(5'-uridyl)-tetraphosphate uridylohydrolase, EC 3.6.1.17
   UppppU + H2O => UTP + H+ + UMP  (cytosol)
   Genes: KAI4451161.1

39. UTP:L-glutamine amido-ligase (ADP-forming), EC 6.3.4.2
   H2O + ATP + L-Glutamine + UTP => ADP + Phosphate + L-Glutamate + CTP + 2 H+  (cytosol)
   Genes: KAI4451859.1 or KAI4451858.1

40. UTP:ammonia ligase(ADP-forming), EC 6.3.4.2
   ATP + NH3 + UTP => ADP + Phosphate + CTP + 2 H+  (cytosol)
   Genes: KAI4451859.1 or KAI4451858.1

41. hydrogen-carbonate:L-glutamine amido-ligase (ADP-forming, carbamate-phosphorylating), EC 6.3.5.5
   H2O + 2 ATP + L-Glutamine + H2CO3 => 2 ADP + Phosphate + L-Glutamate + 2 H+ + Carbamoylphosphate  (cytosol)
   Genes: (KAI4452044.1 or KAI4448990.1 or KAI4452046.1 or KAI4452045.1) and KAI4452043.1

42. Carbamoyl-phosphate:L-aspartate carbamoyltransferase, EC 2.1.3.2
   L-Aspartate + Carbamoylphosphate => Phosphate + H+ + N-Carbamoyl-L-aspartate  (cytosol)
   Genes: KAI4446804.1 or KAI4446803.1

43. (S)-dihydroorotate:NAD+ oxidoreductase, EC 1.3.1.14, 1.3.3.2
   NAD + S-Dihydroorotate <=> NADH + H+ + Orotate  (cytosol)
   Genes: KAI4449221.1 or KAI4449222.1

44. Orotidine-5'-phosphate:diphosphate phospho-alpha-D-ribosyl-transferase, EC 2.4.2.10
   Orotate + PRPP => PPi + H+ + Orotidylic acid  (cytosol)
   Genes: KAI4449381.1 or KAI4449380.1

45. orotidine-5'-phosphate carboxy-lyase (UMP-forming), EC 4.1.1.23
   Orotidylic acid + H+ => UMP + CO2  (cytosol)
   Genes: KAI4449223.1

46. ATP:UDP phosphotransferase, EC 2.7.4.6
   ATP + UDP => ADP + UTP  (cytosol)